Cardiolipin Biosynthesis CL(i-14:0/i-14:0/i-20:0/a-17:0)[rac] (PW403198)

Organism: Homo sapiens
Category: Metabolic

Summary:
Cardiolipin (CL) is an important component of the inner mitochondrial membrane where it constitutes about 20% of the total lipid composition. It is essential for the optimal function of numerous enzymes that are involved in mitochondrial energy metabolism (Wikipedia). Cardiolipin biosynthesis occurs mainly in the mitochondria, but there also exists an alternative synthesis route for CDP-diacylglycerol that takes place in the endoplasmic reticulum. This second route may supplement this pathway. All membrane-localized enzymes are coloured dark green in the image. First, dihydroxyacetone phosphate (or glycerone phosphate) from glycolysis is used by the cytosolic enzyme glycerol-3-phosphate dehydrogenase [NAD(+)] to synthesize sn-glycerol 3-phosphate. Second, the mitochondrial outer membrane enzyme glycerol-3-phosphate acyltransferase esterifies an acyl-group to the sn-1 position of sn-glycerol 3-phosphate to form 1-acyl-sn-glycerol 3-phosphate (lysophosphatidic acid or LPA). Third, the enzyme 1-acyl-sn-glycerol-3-phosphate acyltransferase converts LPA into phosphatidic acid (PA or 1,2-diacyl-sn-glycerol 3-phosphate) by esterifying an acyl-group to the sn-2 position of the glycerol backbone. PA is then transferred to the inner mitochondrial membrane to continue cardiolipin synthesis. Fourth, magnesium-dependent phosphatidate cytidylyltransferase catalyzes the conversion of PA into CDP-diacylglycerol. Fifth, CDP-diacylglycerol--glycerol-3-phosphate 3-phosphatidyltransferase synthesizes phosphatidylglycerophosphate (PGP). Sixth, phosphatidylglycerophosphatase and protein-tyrosine phosphatase dephosphorylates PGP to form phosphatidylglycerol (PG). Last, cardiolipin synthase catalyzes the synthesis of cardiolipin by transferring a phosphatidyl group from a second CDP-diacylglycerol to PG. It requires a divalent metal cation cofactor.

Reactions among these elements:
1. Dihydroxyacetone phosphate + NADH => Glycerol 3-phosphate + NAD; catalysed by Glycerol-3-phosphate dehydrogenase [NAD(+)], cytoplasmic (GPD1)
2. Isotetradecanoyl-CoA + Glycerol 3-phosphate => Coenzyme A + LysoPA(i-14:0/0:0); catalysed by Glycerol-3-phosphate acyltransferase (GPAM)
3. LysoPA(i-14:0/0:0) + Isotetradecanoyl-CoA => PA(i-14:0/i-14:0) + Coenzyme A; catalysed by 1-Acyl-sn-glycerol-3-phosphate acyltransferase epsilon (AGPAT5)
4. Cytidine triphosphate + PA(i-14:0/i-14:0) => Pyrophosphate + CDP-DG(i-14:0/i-14:0); catalysed by Phosphatidate cytidylyltransferase 2 (CDS2)
5. CDP-DG(i-14:0/i-14:0) + Glycerol 3-phosphate => PGP(i-14:0/i-14:0) + Cytidine monophosphate; catalysed by CDP-diacylglycerol--glycerol-3-phosphate 3-phosphatidyltransferase, mitochondrial (PGS1)

Proteins:
Glycerol-3-phosphate dehydrogenase [NAD(+)], cytoplasmic (GPD1, P21695); 1-Acyl-sn-glycerol-3-phosphate acyltransferase epsilon (AGPAT5, Q9NUQ2); Phosphatidate cytidylyltransferase 2 (CDS2, O95674); CDP-diacylglycerol--glycerol-3-phosphate 3-phosphatidyltransferase, mitochondrial (PGS1, Q32NB8); Phosphatidylglycerophosphatase and protein-tyrosine phosphatase 1 (PTPMT1, Q8WUK0); Cardiolipin synthase (CRLS1, Q9UJA2); Glycerol-3-phosphate acyltransferase

Genes in the diagram:
GPAM

Metabolites:
CDP-DG(i-14:0/i-14:0); CDP-DG(i-20:0/a-17:0); Coenzyme A; Cytidine monophosphate; Cytidine triphosphate; Dihydroxyacetone phosphate; Glycerol 3-phosphate; Hydrogen Ion; Isotetradecanoyl-CoA; LysoPA(i-14:0/0:0); NAD; NADH; PA(i-14:0/i-14:0); PG(16:0/16:0); PGP(i-14:0/i-14:0); Phosphate; Pyrophosphate; Water

References:
PMID 16678169, PMID 21173190, PMID 22409430, PMID 16460752